PlantCoreMetabolism v2.0.0 (sshameer/DielLeafModeling): inosine-5'-phosphatebiosynthesisII
Organism: an organism or community that the file does not name
5 reactions.

1. AIRCARBOXY-RXN:Phosphoribosylaminoimidazole carboxylase (AIRCARBOXY_RXN_p), EC 4.1.1.21
   H2CO3 + 0.46 5-PHOSPHORIBOSYL-5-AMINOIMIDAZOLE + 0.54 5-PHOSPHORIBOSYL-5-AMINOIMIDAZOLE => H2O + 0.88 PHOSPHORIBOSYL-CARBOXY-AMINOIMIDAZOLE + 0.34 H+ + 0.12 aPHOSPHORIBOSYL-CARBOXY-AMINOIMIDAZOLE  (plastid)

2. SAICARSYN-RXN:Phosphoribosylaminoimidazole-succinocarboxamide synthetase (SAICARSYN_RXN_p), EC 6.3.2.6
   0.1 aATP + L-ASPARTATE + 0.88 PHOSPHORIBOSYL-CARBOXY-AMINOIMIDAZOLE + 0.9 ATP + 0.12 aPHOSPHORIBOSYL-CARBOXY-AMINOIMIDAZOLE => P-RIBOSYL-4-SUCCCARB-AMINOIMIDAZOLE + 0.2 aADP + Pi + 0.8 ADP + 1.02 H+  (plastid)

3. AICARSYN-RXN:Adenylosuccinate lyase (AICARSYN_RXN_p), EC 4.3.2.2
   P-RIBOSYL-4-SUCCCARB-AMINOIMIDAZOLE => Fumarate + AICAR  (plastid)

4. AICARTRANSFORM-RXN:Phosphoribosylaminoimidazolecarboxamide formyltransferase (AICARTRANSFORM_RXN_p), EC 2.1.2.3
   10-FORMYL-THF + AICAR => Tetrahydrofolate + PHOSPHORIBOSYL-FORMAMIDO-CARBOXAMIDE  (plastid)

5. IMPCYCLOHYDROLASE-RXN:NIL (IMPCYCLOHYDROLASE_RXN_p), EC 3.5.4.10
   PHOSPHORIBOSYL-FORMAMIDO-CARBOXAMIDE => H2O + IMP  (plastid)